# Cardiolipin Biosynthesis CL(i-12:0/i-19:0/18:2(9Z,11Z)/i-18:0) (SMP0053336, PW054244)

Organism: Homo sapiens
Category: Disease

## Summary
Cardiolipin (CL) is an important component of the inner mitochondrial membrane where it constitutes about 20% of the total lipid composition. It is essential for the optimal function of numerous enzymes that are involved in mitochondrial energy metabolism. (Wikipedia) Cardiolipin biosynthesis occurs mainly in the mitochondria, but there also exists an alternative synthesis route for CDP-diacylglycerol that takes place in the endoplasmic reticulum. This second route may supplement this pathway. All membrane-localized enzymes are coloured dark green in the image. First, dihydroxyacetone phosphate (or glycerone phosphate) from glycolysis is used by the cytosolic enzyme glycerol-3-phosphate dehydrogenase [NAD(+)] to synthesize sn-glycerol 3-phosphate. Second, the mitochondrial outer membrane enzyme glycerol-3-phosphate acyltransferase esterifies an acyl-group to the sn-1 position of sn-glycerol 3-phosphate to form 1-acyl-sn-glycerol 3-phosphate (lysophosphatidic acid or LPA). Third, the enzyme 1-acyl-sn-glycerol-3-phosphate acyltransferase converts LPA into phosphatidic acid (PA or 1,2-diacyl-sn-glycerol 3-phosphate) by esterifying an acyl-group to the sn-2 position of the glycerol backbone. PA is then transferred to the inner mitochondrial membrane to continue cardiolipin synthesis. Fourth, magnesium-dependent phosphatidate cytidylyltransferase catalyzes the conversion of PA into CDP-diacylglycerol. Fifth, CDP-diacylglycerol--glycerol-3-phosphate 3-phosphatidyltransferase synthesizes phosphatidylglycerophosphate (PGP). Sixth, phosphatidylglycerophosphatase and protein-tyrosine phosphatase dephosphorylates PGP to form phosphatidylglycerol (PG). Last, cardiolipin synthase catalyzes the synthesis of cardiolipin by transferring a phosphatidyl group from a second CDP-diacylglycerol to PG. It requires a divalent metal cation cofactor. Newly synthesized cardiolipins undergo remodeling, a process carried out by the enzyme tafazzin. A mutated tafazzin gene disrupts this post-synthetic remodeling and causes Barth syndrome (BTHS), an X-linked human disease (PMID: 16973164). BTHS patients seem to lack acyl specificity and consequently, many potential cardiolipin species can exist (PMID: 16226238).

## Proteins
Phosphatidate cytidylyltransferase 2 (CDS2, O95674); Cardiolipin synthase (CRLS1, Q9UJA2); CDP-diacylglycerol--glycerol-3-phosphate 3-phosphatidyltransferase, mitochondrial (PGS1, Q32NB8); Glycerol-3-phosphate acyltransferase 1, mitochondrial (GPAM, Q9HCL2); Glycerol-3-phosphate dehydrogenase [NAD(+)], cytoplasmic (GPD1, P21695); Phosphatidylglycerophosphatase and protein-tyrosine phosphatase 1 (PTPMT1, Q8WUK0); 1-acyl-sn-glycerol-3-phosphate acyltransferase epsilon (AGPAT5, Q9NUQ2)

## Metabolites
CDP-DG(18:2(9Z,11Z)/i-18:0); CDP-DG(i-12:0/i-19:0); CL(i-12:0/i-19:0/18:2(9Z,11Z)/i-18:0); Coenzyme A; Cytidine monophosphate; Cytidine triphosphate; Dihydroxyacetone phosphate; Glycerol 3-phosphate; Hydrogen Ion; Isododecanoyl-CoA; Isononadecanoyl-CoA; LPA(i-12:0/0:0); NAD; NADH; PA(i-12:0/i-19:0); PG(i-12:0/i-19:0); PGP(i-12:0/i-19:0); Phosphate; Pyrophosphate; Water

## Reactions and transport
1. NADH + Dihydroxyacetone phosphate + Hydrogen Ion => NAD + Glycerol 3-phosphate; catalysed by Glycerol-3-phosphate dehydrogenase [NAD(+)], cytoplasmic (GPD1)
2. Isododecanoyl-CoA + Glycerol 3-phosphate => Coenzyme A + LPA(i-12:0/0:0); catalysed by Glycerol-3-phosphate acyltransferase 1, mitochondrial (GPAM)
3. LPA(i-12:0/0:0) + Isononadecanoyl-CoA => Coenzyme A + PA(i-12:0/i-19:0); catalysed by 1-acyl-sn-glycerol-3-phosphate acyltransferase epsilon (AGPAT5)
4. Cytidine triphosphate + PA(i-12:0/i-19:0) => CDP-DG(i-12:0/i-19:0) + Pyrophosphate; catalysed by Phosphatidate cytidylyltransferase 2 (CDS2); EC 2.7.7.41
5. CDP-DG(i-12:0/i-19:0) + Glycerol 3-phosphate => Cytidine monophosphate + PGP(i-12:0/i-19:0); catalysed by CDP-diacylglycerol--glycerol-3-phosphate 3-phosphatidyltransferase, mitochondrial (PGS1); EC 2.7.8.5
6. Water + PGP(i-12:0/i-19:0) => PG(i-12:0/i-19:0) + Phosphate; catalysed by Phosphatidylglycerophosphatase and protein-tyrosine phosphatase 1 (PTPMT1)
7. PG(i-12:0/i-19:0) + CDP-DG(18:2(9Z,11Z)/i-18:0) => Cytidine monophosphate + CL(i-12:0/i-19:0/18:2(9Z,11Z)/i-18:0); catalysed by Cardiolipin synthase (CRLS1)

## Linked pathways
Glycolysis via Dihydroxyacetone phosphate

## References
PMID 16678169, PMID 21173190, PMID 22409430, PMID 18238778, PMID 16460752, PMID 24549054, PMID 7772607, PMID 14702039, PMID 17974005